Path2Models BMID000000142543: Biotin metabolism
Organism: Chlamydia psittaci NJ1
15 reactions and 9 genes.
The model assigns no subsystems; reactions are grouped by the KEGG pathway of their KEGG reaction, so a group may be only a fragment of its pathway. Arrows are two-way because the pipeline did not curate directions.

- H(+) + AMP + Holo-[carboxylase] <-> biotinyl-5'-AMP + Apo-[carboxylase] in the intracellular. Biotinyl-5'-AMP:apo-[carboxylase] ligase (AMP-forming) (EC 6.3.4.10, 6.3.4.11, 6.3.4.15, 6.3.4.9), encoded by B712_0967.
- H(+) + ATP + biotin <-> diphosphate(3-) + biotinyl-5'-AMP in the intracellular. biotin:CoA ligase (AMP-forming) (EC 6.2.1.11, 6.3.4.10, 6.3.4.11, 6.3.4.15, 6.3.4.9), encoded by B712_0967.
- 2 H(+) + dethiobiotin(1-) + 2 S-adenosyl-L-methionine + 2 e(-) + a sulfur acceptor <-> biotin + 2 5'-deoxyadenosine + 2 L-methionine zwitterion in the intracellular. dethiobiotin:sulfur sulfurtransferase (EC 2.8.1.6), encoded by B712_0769.
- 3 H(+) + dethiobiotin(1-) + ADP + phosphate <-> 7,8-diaminononanoate cation + CO(2) + ATP in the intracellular. 7,8-Diaminononanoate:carbon-dioxide cyclo-ligase (EC 6.3.3.3), encoded by B712_0771.
- H(+) + L-alanine zwitterion + pimeloyl-CoA(5-) <-> 8-amino-7-oxononanoic acid zwitterion + CoA + CO(2) in the intracellular. 6-Carboxyhexanoyl-CoA:L-alanine C-carboxyhexanoyltransferase (decarboxylating) (EC 2.3.1.47), encoded by B712_0770.
- 8-amino-7-oxononanoic acid zwitterion + S-adenosyl-L-methionine <-> 7,8-diaminononanoate cation + S-adenosyl-4-methylthio-2-oxobutanoate in the intracellular. S-Adenosyl-L-methionine:8-amino-7-oxononanoate aminotransferase (EC 2.6.1.62), encoded by B712_0772.
- 8-amino-7-oxononanoic acid zwitterion + CO(2) + holo-[acyl-carrier protein] <-> Pimelyl-[acyl-carrier protein] + L-alanine zwitterion in the intracellular. RXN-11484.c (EC 2.3.1.47), encoded by B712_0770.
- CO(2) + holo-[acyl-carrier protein] + 3-Ketopimeloyl-[acp] methyl ester <-> carboxyacetyl-[acyl-carrier protein] + Glutaryl-[acp] methyl ester in the intracellular. glutaryl-[acp]-methyl-ester:malonyl-[acyl-carrier protein] C-acyltransferase (decarboxylating) (EC 2.3.1.179, 2.3.1.41), encoded by B712_0908.
- H(+) + NADPH + Enoylglutaryl-[acp] methyl ester <-> NADP(+) + Glutaryl-[acp] methyl ester in the intracellular. glutaryl-[acp]-methyl-ester:NADP+ oxidoreductase (EC 1.3.1.10), encoded by B712_0420.
- H(+) + NADPH + 3-Ketoglutaryl-[acp] methyl ester <-> NADP(+) + 3-Hydroxyglutaryl-[acp] methyl ester in the intracellular. 3-hydroxyglutaryl-[acp]-methyl-ester:NADP+ oxidoreductase (EC 1.1.1.100), encoded by B712_0531.
- H2O + Enoylglutaryl-[acp] methyl ester <-> 3-Hydroxyglutaryl-[acp] methyl ester in the intracellular. 3-hydroxyglutaryl-[acp]-methyl-ester hydro-lyase (EC 4.2.1.59), encoded by B712_0102.
- H(+) + NADPH + 3-Ketopimeloyl-[acp] methyl ester <-> NADP(+) + 3-Hydroxypimeloyl-[acp] methyl ester in the intracellular. 3-hydroxypimeloyl-[acp]-methyl-ester:NADP+ oxidoreductase (EC 1.1.1.100), encoded by B712_0531.
- H2O + Enoylpimeloyl-[acp] methyl ester <-> 3-Hydroxypimeloyl-[acp] methyl ester in the intracellular. 3-hydroxypimeloyl-[acp]-methyl-ester hydro-lyase (EC 4.2.1.59), encoded by B712_0102.
- H(+) + NADPH + Enoylpimeloyl-[acp] methyl ester <-> Pimelyl-[acyl-carrier protein] methyl ester + NADP(+) in the intracellular. pimelyl-[acyl-carrier protein]-methyl-ester:NADP+ oxidoreductase (EC 1.3.1.10), encoded by B712_0420.
- CO(2) + holo-[acyl-carrier protein] + 3-Ketoglutaryl-[acp] methyl ester <-> carboxyacetyl-[acyl-carrier protein] + Malonyl-[acp] methyl ester in the intracellular. malonyl-[acyl-carrier protein]-methyl-ester:malonyl-[acyl-carrier protein] C-acyltransferase (EC 2.3.1.179, 2.3.1.41), encoded by B712_0908.